PROTEIN ASSEMBLY in an organism or community that the file does not name
Subsystem of reduced_model_S28 (LewisLabUCSD/iCHO3K), a genome-scale metabolic model of an organism or community that the file does not name. It holds 6 reactions and 19 genes.

1. Apo-Ai Protein Assembly
   17 l-argininium(1+) + 16 l-aspartate(1-) + 801 atp c10h12n5o13p3 + 5 l-asparagine + 1068 h2o + 19 l-glutamine + 30 l-glutamate(1-) + 23 l-alanine + 10 l-proline + 4 l-methionine + 6 l-histidine + 16 l-serine + 11 glycine + 12 l-threonine + 41 l-leucine + 22 l-lysinium(1+) + 8 l-phenylalanine + 5 l-tryptophan + 7 l-tyrosine + 15 l-valine -> 801 phosphate + 801 adp c10h12n5o10p2 + apoa1  (cytosol)
   Genes: Bmp1 or Apoa1

2. Acp Protein Assembly
   3 l-alanine + 3 glycine + l-asparagine + 348 h2o + 13 l-aspartate(1-) + 9 l-glutamate(1-) + l-argininium(1+) + 5 l-proline + 348 atp c10h12n5o13p3 + 3 l-glutamine + 3 l-serine + l-threonine + l-cysteine + 5 l-methionine + 3 l-phenylalanine + 4 l-tyrosine + 8 l-isoleucine + 10 l-leucine + 7 l-lysinium(1+) + 6 l-valine + l-histidine -> 261 adp c10h12n5o10p2 + 261 phosphate + 87 amp c10h12n5o7p + 87 diphosphate + mitoapo-acp  (mitochondrion)
   Genes: Ndufab1

3. T9 Protein Assembly
   27 l-argininium(1+) + 45 l-aspartate(1-) + 2792 atp c10h12n5o13p3 + 34 l-asparagine + 2792 h2o + 17 l-glutamine + 42 l-glutamate(1-) + 61 l-alanine + 32 l-proline + 10 l-methionine + 19 l-histidine + 41 l-serine + 52 glycine + 30 l-threonine + 40 l-cysteine + 15 l-isoleucine + 65 l-leucine + 58 l-lysinium(1+) + 28 l-phenylalanine + 8 l-tryptophan + 26 l-tyrosine + 48 l-valine -> 698 amp c10h12n5o7p + 698 diphosphate + 2094 phosphate + 2094 adp c10h12n5o10p2 + apotransferin  (cytosol)
   Genes: Tfrc

4. Glycogenin Protein Assembly
   12 l-argininium(1+) + 26 l-aspartate(1-) + 1400 atp c10h12n5o13p3 + 12 l-asparagine + 1400 h2o + 14 l-glutamine + 15 l-glutamate(1-) + 22 l-alanine + 15 l-proline + 8 l-methionine + 9 l-histidine + 31 l-serine + 18 glycine + 25 l-threonine + 6 l-cysteine + 12 l-isoleucine + 39 l-leucine + 18 l-lysinium(1+) + 20 l-phenylalanine + 7 l-tryptophan + 13 l-tyrosine + 28 l-valine -> 350 amp c10h12n5o7p + 350 diphosphate + 1050 phosphate + 1050 adp c10h12n5o10p2 + primed glycogenin (glycogenin-8[1,4-glc])  (cytosol)
   Genes: Gyg1

5. Lipid droplet formation
   0.0024 1-alkyl 2-acylglycerol 3-phosphocholine + 0.005 chsterol c + 0.19 Diacylglycerol + 0.0014 lysophosphatidylethanolamine + 0.0016 1-phosphatidyl-1d-myo-inositol(1-) + 0.0092 phosphatidylcholine + 0.0034 phosphatidylethanolamine + 0.0002 phosphatidylserine + 0.0004 sphingomyelin betaine + 0.34 cholesterol ester + 0.44 triacylglycerol-ld-pool + 0.0006 lysophosphatidylcholine + 0.005 r total 2 position + 0.0008 1-alkenyl 2-acylglycerol 3-phosphoethanolamine plasmalogen -> lipid-droplet  (cytosol)
   Genes: Plin3 or Fitm1 or Plin2 or Plin4 or Plin1 or Bscl2 or Cidea or Fitm2

6. Lipid droplet degradation
   lipid-droplet -> 0.0024 1-alkyl 2-acylglycerol 3-phosphocholine + 0.005 chsterol c + 0.19 Diacylglycerol + 0.0014 lysophosphatidylethanolamine + 0.0016 1-phosphatidyl-1d-myo-inositol(1-) + 0.0092 phosphatidylcholine + 0.0034 phosphatidylethanolamine + 0.0002 phosphatidylserine + 0.0004 sphingomyelin betaine + 0.34 cholesterol ester + 0.44 triacylglycerol-ld-pool + 0.0006 lysophosphatidylcholine + 0.005 r total 2 position + 0.0008 1-alkenyl 2-acylglycerol 3-phosphoethanolamine plasmalogen  (cytosol)
   Genes: Prkaca or Prkacb or Fabp4 or Ppp1ca or Ppp1cc or Ppp1cb